Phosphate and sulfur in Rhodomicrobium sp R RK 3
Subsystem of EMBL GEMs Rhodomicrobium sp R RK 3, a genome-scale metabolic model of Rhodomicrobium sp R RK 3. It holds 7 reactions and 1 gene.
The model file names no subsystems; reactions are grouped by the subsystem or pathway that their identifiers have in BiGG, VMH, KEGG or MetaCyc, so a group may be only a fragment of its pathway.

1. FMN dependent monooxygenase  ethanesulfonate (FDMO1)
   O2 + Ethanesulfonate + Flavin mononucleotide reduced → Acetaldehyde + FMN + H+ + H2O + Sulfite  (cytosol)
   Genes: WP_088348228.1

2. FmnRD dependent monooxygenase  methanesulfonate (FDMO_1)
   Methanesulfonate + O2 + Flavin mononucleotide reduced → Formaldehyde + FMN + H+ + H2O + Sulfite  (cytosol)
   Genes: WP_088348228.1

3. FMN dependent monooxygenase  butanesulfonate (FDMO2_1)
   O2 + Butanesulfonate + Flavin mononucleotide reduced → Butanal + FMN + H+ + H2O + Sulfite  (cytosol)
   Genes: WP_088348228.1

4. FMN dependent monooxygenase  hexanesulfonate (FDMO3_1)
   O2 + Flavin mononucleotide reduced + Hexanesulfonate → FMN + H+ + H2O + Sulfite + Hexanal  (cytosol)
   Genes: WP_088348228.1

5. FMN dependent monooxygenase  taurine (FDMO4_1)
   O2 + Taurine + Flavin mononucleotide reduced → FMN + H+ + H2O + Sulfite + Aminoacetaldehyde  (cytosol)
   Genes: WP_088348228.1

6. FMN dependent monooxygenase  sulfoacetate (FDMO5_1)
   O2 + Flavin mononucleotide reduced + Sulfoacetate → FMN + Glyoxylate + H+ + H2O + Sulfite  (cytosol)
   Genes: WP_088348228.1

7. FMN dependent monooxygenase  isethionate (FDMO6_1)
   O2 + Flavin mononucleotide reduced + Isethionate → FMN + Glycolaldehyde + H+ + H2O + Sulfite  (cytosol)
   Genes: WP_088348228.1